Fatty acid metabolism - Paenibacillus polymyxa CR1
KEGG pathway ppol01212
Organism: Paenibacillus polymyxa CR1 (Prokaryotes > Bacteria > Bacilli > Paenibacillus)
Projected from a reference pathway through KEGG orthologs, so not all of it need apply to this organism.
Class: Pathway map

Fatty acid biosynthesis, elongation (module M00083, complete in this genome):
Step 1: Acetyl-[acyl-carrier protein] + Malonyl-[acyl-carrier protein] => Acetoacetyl-[acp]. Acetyl-[acyl-carrier protein] + Malonyl-[acyl-carrier protein] <=> Acetoacetyl-[acp] + CO2 + Acyl-carrier protein (R04355, EC 2.3.1.179). Catalysed by 3-oxoacyl-[acyl-carrier-protein] synthase II: X809_09455, X809_10030.
Step 2: Acetoacetyl-[acp] => (3R)-3-Hydroxybutanoyl-[acyl-carrier protein]. (3R)-3-Hydroxybutanoyl-[acyl-carrier protein] + NADP+ <=> Acetoacetyl-[acp] + NADPH + H+ (R04533, EC 1.1.1.100). Catalysed by 3-oxoacyl-[acyl-carrier protein] reductase: X809_10020, X809_10545, X809_11400, X809_28075, X809_29745, fabG (X809_36655), X809_41355, X809_41395.
Step 3: (3R)-3-Hydroxybutanoyl-[acyl-carrier protein] => But-2-enoyl-[acyl-carrier protein]. (3R)-3-Hydroxybutanoyl-[acyl-carrier protein] <=> But-2-enoyl-[acyl-carrier protein] + H2O (R04428, EC 4.2.1.59). Catalysed by 3-hydroxyacyl-[acyl-carrier-protein] dehydratase: X809_39720.
Step 4: But-2-enoyl-[acyl-carrier protein] => Butyryl-[acp]. Butyryl-[acp] + NAD+ <=> But-2-enoyl-[acyl-carrier protein] + NADH + H+ (R04429, EC 1.3.1.9). Catalysed by enoyl-[acyl-carrier protein] reductase I: X809_00395; enoyl-[acyl-carrier protein] reductase / trans-2-enoyl-CoA reductase (NAD+): X809_08985, X809_34615; enoyl-[acyl-carrier protein] reductase II: X809_29600, X809_35830. Alternatively: Butyryl-[acp] + NADP+ <=> But-2-enoyl-[acyl-carrier protein] + NADPH + H+ (R04430, EC 1.3.1.10). Catalysed by enoyl-[acyl-carrier protein] reductase I: X809_00395.
Step 5: Butyryl-[acp] + Malonyl-[acyl-carrier protein] => 3-Oxohexanoyl-[acp]. Butyryl-[acp] + Malonyl-[acyl-carrier protein] <=> 3-Oxohexanoyl-[acp] + CO2 + Acyl-carrier protein (R04952, EC 2.3.1.179). Catalysed by 3-oxoacyl-[acyl-carrier-protein] synthase II: X809_09455, X809_10030.
Step 6: 3-Oxohexanoyl-[acp] => (3R)-3-Hydroxyhexanoyl-[acyl-carrier protein]. (3R)-3-Hydroxyhexanoyl-[acyl-carrier protein] + NADP+ <=> 3-Oxohexanoyl-[acp] + NADPH + H+ (R04953, EC 1.1.1.100). Catalysed by 3-oxoacyl-[acyl-carrier protein] reductase: X809_10020, X809_10545, X809_11400, X809_28075, X809_29745, fabG, X809_41355, X809_41395.
Step 7: (3R)-3-Hydroxyhexanoyl-[acyl-carrier protein] => trans-Hex-2-enoyl-[acp]. (3R)-3-Hydroxyhexanoyl-[acyl-carrier protein] <=> trans-Hex-2-enoyl-[acp] + H2O (R04954, EC 4.2.1.59). Catalysed by 3-hydroxyacyl-[acyl-carrier-protein] dehydratase: X809_39720.
Step 8: trans-Hex-2-enoyl-[acp] => Hexanoyl-[acp]. Hexanoyl-[acp] + NAD+ <=> trans-Hex-2-enoyl-[acp] + NADH + H+ (R04955, EC 1.3.1.9). Catalysed by enoyl-[acyl-carrier protein] reductase I: X809_00395; enoyl-[acyl-carrier protein] reductase / trans-2-enoyl-CoA reductase (NAD+): X809_08985, X809_34615; enoyl-[acyl-carrier protein] reductase II: X809_29600, X809_35830. Alternatively: Hexanoyl-[acp] + NADP+ <=> trans-Hex-2-enoyl-[acp] + NADPH + H+ (R04956, EC 1.3.1.10). Catalysed by enoyl-[acyl-carrier protein] reductase I: X809_00395.
Step 9: Hexanoyl-[acp] + Malonyl-[acyl-carrier protein] => 3-Oxooctanoyl-[acp]. Hexanoyl-[acp] + Malonyl-[acyl-carrier protein] <=> 3-Oxooctanoyl-[acp] + CO2 + Acyl-carrier protein (R04957, EC 2.3.1.179). Catalysed by 3-oxoacyl-[acyl-carrier-protein] synthase II: X809_09455, X809_10030.
Step 10: 3-Oxooctanoyl-[acp] => (3R)-3-Hydroxyoctanoyl-[acyl-carrier protein]. (3R)-3-Hydroxyoctanoyl-[acyl-carrier protein] + NADP+ <=> 3-Oxooctanoyl-[acp] + NADPH + H+ (R04536, EC 1.1.1.100). Catalysed by 3-oxoacyl-[acyl-carrier protein] reductase: X809_10020, X809_10545, X809_11400, X809_28075, X809_29745, fabG, X809_41355, X809_41395.
Step 11: (3R)-3-Hydroxyoctanoyl-[acyl-carrier protein] => trans-Oct-2-enoyl-[acp]. (3R)-3-Hydroxyoctanoyl-[acyl-carrier protein] <=> trans-Oct-2-enoyl-[acp] + H2O (R04537, EC 4.2.1.59). Catalysed by 3-hydroxyacyl-[acyl-carrier-protein] dehydratase: X809_39720.
Step 12: trans-Oct-2-enoyl-[acp] => Octanoyl-[acp]. Octanoyl-[acp] + NAD+ <=> trans-Oct-2-enoyl-[acp] + NADH + H+ (R04958, EC 1.3.1.9). Catalysed by enoyl-[acyl-carrier protein] reductase I: X809_00395; enoyl-[acyl-carrier protein] reductase / trans-2-enoyl-CoA reductase (NAD+): X809_08985, X809_34615; enoyl-[acyl-carrier protein] reductase II: X809_29600, X809_35830. Alternatively: Octanoyl-[acp] + NADP+ <=> trans-Oct-2-enoyl-[acp] + NADPH + H+ (R04959, EC 1.3.1.10). Catalysed by enoyl-[acyl-carrier protein] reductase I: X809_00395.
Step 13: Octanoyl-[acp] + Malonyl-[acyl-carrier protein] => 3-Oxodecanoyl-[acp]. Octanoyl-[acp] + Malonyl-[acyl-carrier protein] <=> 3-Oxodecanoyl-[acp] + CO2 + Acyl-carrier protein (R04960, EC 2.3.1.179). Catalysed by 3-oxoacyl-[acyl-carrier-protein] synthase II: X809_09455, X809_10030.
Step 14: 3-Oxodecanoyl-[acp] => (3R)-3-Hydroxydecanoyl-[acyl-carrier protein]. (3R)-3-Hydroxydecanoyl-[acyl-carrier protein] + NADP+ <=> 3-Oxodecanoyl-[acp] + NADPH (R04534, EC 1.1.1.100). Catalysed by 3-oxoacyl-[acyl-carrier protein] reductase: X809_10020, X809_10545, X809_11400, X809_28075, X809_29745, fabG, X809_41355, X809_41395.
Step 15: (3R)-3-Hydroxydecanoyl-[acyl-carrier protein] => trans-Dec-2-enoyl-[acp]. (3R)-3-Hydroxydecanoyl-[acyl-carrier protein] <=> trans-Dec-2-enoyl-[acp] + H2O (R04535, EC 4.2.1.59). Catalysed by 3-hydroxyacyl-[acyl-carrier-protein] dehydratase: X809_39720.
Step 16: trans-Dec-2-enoyl-[acp] => Decanoyl-[acp]. Decanoyl-[acp] + NAD+ <=> trans-Dec-2-enoyl-[acp] + NADH + H+ (R04961, EC 1.3.1.9). Catalysed by enoyl-[acyl-carrier protein] reductase I: X809_00395; enoyl-[acyl-carrier protein] reductase / trans-2-enoyl-CoA reductase (NAD+): X809_08985, X809_34615; enoyl-[acyl-carrier protein] reductase II: X809_29600, X809_35830. Alternatively: Decanoyl-[acp] + NADP+ <=> trans-Dec-2-enoyl-[acp] + NADPH + H+ (R04962, EC 1.3.1.10). Catalysed by enoyl-[acyl-carrier protein] reductase I: X809_00395.
Step 17: Decanoyl-[acp] + Malonyl-[acyl-carrier protein] => 3-Oxododecanoyl-[acp]. Decanoyl-[acp] + Malonyl-[acyl-carrier protein] <=> 3-Oxododecanoyl-[acp] + CO2 + Acyl-carrier protein (R04963, EC 2.3.1.179). Catalysed by 3-oxoacyl-[acyl-carrier-protein] synthase II: X809_09455, X809_10030.
Step 18: 3-Oxododecanoyl-[acp] => (3R)-3-Hydroxydodecanoyl-[acyl-carrier protein]. (3R)-3-Hydroxydodecanoyl-[acyl-carrier protein] + NADP+ <=> 3-Oxododecanoyl-[acp] + NADPH + H+ (R04964, EC 1.1.1.100). Catalysed by 3-oxoacyl-[acyl-carrier protein] reductase: X809_10020, X809_10545, X809_11400, X809_28075, X809_29745, fabG, X809_41355, X809_41395.
Step 19: (3R)-3-Hydroxydodecanoyl-[acyl-carrier protein] => trans-Dodec-2-enoyl-[acp]. (3R)-3-Hydroxydodecanoyl-[acyl-carrier protein] <=> trans-Dodec-2-enoyl-[acp] + H2O (R04965, EC 4.2.1.59). Catalysed by 3-hydroxyacyl-[acyl-carrier-protein] dehydratase: X809_39720.
Step 20: trans-Dodec-2-enoyl-[acp] => Dodecanoyl-[acyl-carrier protein]. Dodecanoyl-[acyl-carrier protein] + NAD+ <=> trans-Dodec-2-enoyl-[acp] + NADH + H+ (R04724, EC 1.3.1.9). Catalysed by enoyl-[acyl-carrier protein] reductase I: X809_00395; enoyl-[acyl-carrier protein] reductase / trans-2-enoyl-CoA reductase (NAD+): X809_08985, X809_34615; enoyl-[acyl-carrier protein] reductase II: X809_29600, X809_35830. Alternatively: Dodecanoyl-[acyl-carrier protein] + NADP+ <=> trans-Dodec-2-enoyl-[acp] + NADPH + H+ (R04725, EC 1.3.1.10). Catalysed by enoyl-[acyl-carrier protein] reductase I: X809_00395.
Step 21: Dodecanoyl-[acyl-carrier protein] + Malonyl-[acyl-carrier protein] => 3-Oxotetradecanoyl-[acp]. Dodecanoyl-[acyl-carrier protein] + Malonyl-[acyl-carrier protein] <=> 3-Oxotetradecanoyl-[acp] + CO2 + Acyl-carrier protein (R04726, EC 2.3.1.179). Catalysed by 3-oxoacyl-[acyl-carrier-protein] synthase II: X809_09455, X809_10030.
Step 22: 3-Oxotetradecanoyl-[acp] => (3R)-3-Hydroxytetradecanoyl-[acyl-carrier protein]. (3R)-3-Hydroxytetradecanoyl-[acyl-carrier protein] + NADP+ <=> 3-Oxotetradecanoyl-[acp] + NADPH + H+ (R04566, EC 1.1.1.100). Catalysed by 3-oxoacyl-[acyl-carrier protein] reductase: X809_10020, X809_10545, X809_11400, X809_28075, X809_29745, fabG, X809_41355, X809_41395.
Step 23: (3R)-3-Hydroxytetradecanoyl-[acyl-carrier protein] => trans-Tetradec-2-enoyl-[acp]. (3R)-3-Hydroxytetradecanoyl-[acyl-carrier protein] <=> trans-Tetradec-2-enoyl-[acp] + H2O (R04568, EC 4.2.1.59). Catalysed by 3-hydroxyacyl-[acyl-carrier-protein] dehydratase: X809_39720.
Step 24: trans-Tetradec-2-enoyl-[acp] => Tetradecanoyl-[acp]. Tetradecanoyl-[acp] + NAD+ <=> trans-Tetradec-2-enoyl-[acp] + NADH + H+ (R04966, EC 1.3.1.9). Catalysed by enoyl-[acyl-carrier protein] reductase I: X809_00395; enoyl-[acyl-carrier protein] reductase / trans-2-enoyl-CoA reductase (NAD+): X809_08985, X809_34615; enoyl-[acyl-carrier protein] reductase II: X809_29600, X809_35830. Alternatively: Tetradecanoyl-[acp] + NADP+ <=> trans-Tetradec-2-enoyl-[acp] + NADPH + H+ (R04967, EC 1.3.1.10). Catalysed by enoyl-[acyl-carrier protein] reductase I: X809_00395.
Step 25: Tetradecanoyl-[acp] + Malonyl-[acyl-carrier protein] => 3-Oxohexadecanoyl-[acp]. Tetradecanoyl-[acp] + Malonyl-[acyl-carrier protein] <=> 3-Oxohexadecanoyl-[acp] + CO2 + Acyl-carrier protein (R04968, EC 2.3.1.179). Catalysed by 3-oxoacyl-[acyl-carrier-protein] synthase II: X809_09455, X809_10030.
Step 26: 3-Oxohexadecanoyl-[acp] => (3R)-3-Hydroxypalmitoyl-[acyl-carrier protein]. (3R)-3-Hydroxypalmitoyl-[acyl-carrier protein] + NADP+ <=> 3-Oxohexadecanoyl-[acp] + NADPH + H+ (R04543, EC 1.1.1.100). Catalysed by 3-oxoacyl-[acyl-carrier protein] reductase: X809_10020, X809_10545, X809_11400, X809_28075, X809_29745, fabG, X809_41355, X809_41395.
Step 27: (3R)-3-Hydroxypalmitoyl-[acyl-carrier protein] => trans-Hexadec-2-enoyl-[acp]. (3R)-3-Hydroxypalmitoyl-[acyl-carrier protein] <=> trans-Hexadec-2-enoyl-[acp] + H2O (R04544, EC 4.2.1.59). Catalysed by 3-hydroxyacyl-[acyl-carrier-protein] dehydratase: X809_39720.
Step 28: trans-Hexadec-2-enoyl-[acp] => Hexadecanoyl-[acp]. Hexadecanoyl-[acp] + NAD+ <=> trans-Hexadec-2-enoyl-[acp] + NADH + H+ (R04969, EC 1.3.1.9). Catalysed by enoyl-[acyl-carrier protein] reductase I: X809_00395; enoyl-[acyl-carrier protein] reductase / trans-2-enoyl-CoA reductase (NAD+): X809_08985, X809_34615; enoyl-[acyl-carrier protein] reductase II: X809_29600, X809_35830. Alternatively: Hexadecanoyl-[acp] + NADP+ <=> trans-Hexadec-2-enoyl-[acp] + NADPH + H+ (R04970, EC 1.3.1.10). Catalysed by enoyl-[acyl-carrier protein] reductase I: X809_00395.

Fatty acid biosynthesis, initiation (module M00082, complete in this genome):
Step 1: Acetyl-CoA => Malonyl-CoA. ATP + Acetyl-CoA + HCO3- <=> ADP + Orthophosphate + Malonyl-CoA (R00742, EC 6.4.1.2). Catalysed by acetyl-CoA carboxylase, biotin carboxylase subunit: X809_31500; acetyl-CoA carboxylase carboxyl transferase subunit alpha: X809_08580; acetyl-CoA carboxylase carboxyl transferase subunit beta: X809_08575; acetyl-CoA carboxylase biotin carboxyl carrier protein: X809_31505.
Step 2: Malonyl-CoA => Malonyl-[acyl-carrier protein]. Malonyl-CoA + Acyl-carrier protein <=> CoA + Malonyl-[acyl-carrier protein] (R01626, EC 2.3.1.39). Catalysed by [acyl-carrier-protein] S-malonyltransferase: X809_05720, X809_10015.
Step 3: From the substrate of step 1: Acetyl-CoA => Acetyl-[acyl-carrier protein]. Reaction R01624. No gene is listed for this step.
Step 4: Acetyl-[acyl-carrier protein] + Malonyl-[acyl-carrier protein] => Acetoacetyl-[acp]. Reaction R04355 (X809_09455, X809_10030), as in step 1 of module M00083.
Alternative to steps 3-4: Acetyl-CoA + Malonyl-[acyl-carrier protein] => Acetoacetyl-[acp]. Acetyl-CoA + Malonyl-[acyl-carrier protein] <=> Acetoacetyl-[acp] + CoA + CO2 (R10707, EC 2.3.1.180). Catalysed by 3-oxoacyl-[acyl-carrier-protein] synthase III: X809_03725, X809_10010, X809_32445.

Further reactions:
3-Oxohexanoyl-CoA <=> Butanoyl-CoA + Acetyl-CoA. Acetyl-CoA + Butanoyl-CoA <=> CoA + 3-Oxohexanoyl-CoA (R01177, EC 2.3.1.9). Catalysed by acetyl-CoA C-acetyltransferase: X809_06085.
Acetoacetyl-CoA <=> Acetyl-CoA. 2 Acetyl-CoA <=> CoA + Acetoacetyl-CoA (R00238, EC 2.3.1.9). Catalysed by acetyl-CoA C-acetyltransferase: X809_06085.
Hexadecanoyl-[acp] => 3-Oxostearoyl-[acp]. Hexadecanoyl-[acp] + Malonyl-[acyl-carrier protein] <=> 3-Oxostearoyl-[acp] + Acyl-carrier protein + CO2 (R07762, EC 2.3.1.179). Catalysed by 3-oxoacyl-[acyl-carrier-protein] synthase II: X809_09455, X809_10030.
3-Oxostearoyl-[acp] => (3R)-3-Hydroxyoctadecanoyl-[acyl-carrier protein]. 3-Oxostearoyl-[acp] + NADPH + H+ <=> (3R)-3-Hydroxyoctadecanoyl-[acyl-carrier protein] + NADP+ (R07763, EC 1.1.1.100). Catalysed by 3-oxoacyl-[acyl-carrier protein] reductase: X809_10020, X809_10545, X809_11400, X809_28075, X809_29745, fabG, X809_41355, X809_41395.
(3R)-3-Hydroxyoctadecanoyl-[acyl-carrier protein] => (2E)-Octadecenoyl-[acp]. (3R)-3-Hydroxyoctadecanoyl-[acyl-carrier protein] <=> (2E)-Octadecenoyl-[acp] + H2O (R07764, EC 2.3.1.-, 4.2.1.-). Catalysed by 3-hydroxyacyl-[acyl-carrier-protein] dehydratase: X809_39720.
(2E)-Octadecenoyl-[acp] => Octadecanoyl-[acyl-carrier protein]. (2E)-Octadecenoyl-[acp] + NADH + H+ <=> Octadecanoyl-[acyl-carrier protein] + NAD+ (R07765, EC 1.3.1.9). Catalysed by enoyl-[acyl-carrier protein] reductase I: X809_00395; enoyl-[acyl-carrier protein] reductase II: X809_29600, X809_35830.

Modules complete in this genome:
Fatty acid biosynthesis, initiation (M00082)
Fatty acid biosynthesis, elongation (M00083)
